A KEGG organism pathway
Organism: Anaplasma marginale St. Maries (Prokaryotes > Bacteria > Alphaproteobacteria > Anaplasma)
Genes are placed on KEGG's reference pathway by orthology. The organism may not use every step.

[Reactions]
- 3-Amino-2-oxopropyl phosphate => Pyridoxine phosphate. 3-Amino-2-oxopropyl phosphate + 1-Deoxy-D-xylulose 5-phosphate <=> Pyridoxine phosphate + Orthophosphate + 2 H2O (R05838, EC 2.6.99.2). Catalysed by pyridoxine 5-phosphate synthase: pdxJ (AM434).
- Pyridoxine phosphate => Pyridoxal phosphate. Pyridoxine phosphate + Oxygen <=> Hydrogen peroxide + Pyridoxal phosphate (R00278, EC 1.4.3.5). Catalysed by pyridoxamine 5'-phosphate oxidase: pdxH (AM281).
- Pyridoxine <=> Pyridoxal. Pyridoxine + Oxygen <=> Pyridoxal + Hydrogen peroxide (R01711, EC 1.4.3.5). Catalysed by pyridoxamine 5'-phosphate oxidase: pdxH.
- Pyridoxamine phosphate => Pyridoxal phosphate. Pyridoxamine phosphate + H2O + Oxygen <=> Pyridoxal phosphate + Ammonia + Hydrogen peroxide (R00277, EC 1.4.3.5). Catalysed by pyridoxamine 5'-phosphate oxidase: pdxH.
- Pyridoxamine <=> Pyridoxal. Pyridoxamine + H2O + Oxygen <=> Pyridoxal + Ammonia + Hydrogen peroxide (R01710, EC 1.4.3.5). Catalysed by pyridoxamine 5'-phosphate oxidase: pdxH.

This pathway is Vitamin B6 metabolism - Anaplasma marginale St. Maries.
KEGG pathway ama00750
Class: Metabolism > Metabolism of cofactors and vitamins
